One subsystem of Streptococcus_29 (cgj-tang/MAMBO_MCMC_run), a genome-scale metabolic model of an organism or community that the file does not name: 9 reactions and 6 genes.
The model file names no subsystems; reactions are grouped by the subsystem or pathway that their identifiers have in BiGG, VMH, KEGG or MetaCyc, so a group may be only a fragment of its pathway.

reaction | equation | compartment | EC | gene rule | PMID
CTP: 2-C-Methyl-D-erythritol 4-phosphate cytidylyltransferase | CTP + 2-C-methyl-D-erythritol4-phosphate ⇌ PPi + 4--cytidine5-diphospho-2-C-methyl-D-erythritol | cytosol_0 | 2.7.7.60 | kb|g.1090.peg.920 | -
Mevalonate NADP oxidoreductase CoA acylating | 2 NADPH + 2 H+ + HMG-CoA → 2 NADP + CoA + Mevalonic acid | cytosol_0 | 1.1.1.34 | unknown gene | -
ATP:(R)-mevalonate 5-phosphotransferase | ATP + Mevalonic acid ⇌ ADP + 5-phosphomevalonate | cytosol_0 | 2.7.1.36 | kb|g.1090.peg.394 | -
ATP:(R)-5-phosphomevalonate phosphotransferase | ATP + 5-phosphomevalonate ⇌ ADP + 5-diphosphomevalonate | cytosol_0 | 2.7.4.2 | kb|g.1090.peg.278 | -
ATP:(R)-5-diphosphomevalonate carboxy-lyase (dehydrating) | ATP + 5-diphosphomevalonate → ADP + Phosphate + CO2 + Isopentenyldiphosphate | cytosol_0 | 4.1.1.33 | kb|g.1090.peg.91 | -
Isopentenyl-diphosphate delta3-delta2-isomerase | Isopentenyldiphosphate ⇌ DMAPP | cytosol_0 | 5.3.3.2 | kb|g.1090.peg.395 | -
Dimethylallyl-diphosphate:isopentenyl-diphosphate | Isopentenyldiphosphate + DMAPP → PPi + Geranyldiphosphate | cytosol_0 | 2.5.1.1 | unknown gene and (kb|g.1090.peg.409) and unknown genes | -
Geranyl-diphosphate:isopentenyl-diphosphate geranyltrans-transferase | Isopentenyldiphosphate + Geranyldiphosphate → PPi + Farnesyldiphosphate | cytosol_0 | 2.5.1.10 | unknown gene and (kb|g.1090.peg.409) and unknown genes | -
Undecaprenyl diphosphate synthase | 8 Isopentenyldiphosphate + Farnesyldiphosphate → 8 PPi + Bactoprenyl diphosphate | cytosol_0 | 2.5.1.31 | unknown gene | -

Genes: kb|g.1090.peg.91, kb|g.1090.peg.394, kb|g.1090.peg.395, kb|g.1090.peg.409, kb|g.1090.peg.278, kb|g.1090.peg.920

Subsystem: Terpenoid backbone biosynthesis